Nucleotide salvage pathway in Fusobacterium sp 4 8
Subsystem of AGORA2 Fusobacterium sp 4 8, a genome-scale metabolic model of Fusobacterium sp 4 8, version 2.01. It holds 4 reactions and 5 genes.

1. Adenine Phosphoribosyltransferase (ADPT), EC 2.4.2.7, 2.4.2.8
   Adenine + 5-Phospho-alpha-D-ribose 1-diphosphate -> AMP + Diphosphate  (cytosol)
   Genes: 469607.5.peg.1806 or 469607.5.peg.2112

2. Guanine Phosphoribosyltransferase (GUAPRT), EC 2.4.2.22, 2.4.2.7, 2.4.2.8
   Guanine + 5-Phospho-alpha-D-ribose 1-diphosphate -> GMP + Diphosphate  (cytosol)
   Genes: 469607.5.peg.542

3. Hypoxanthine Phosphoribosyltransferase (Hypoxanthine) (HXPRT), EC 2.4.2.8
   Hypoxanthine + 5-Phospho-alpha-D-ribose 1-diphosphate -> IMP + Diphosphate  (cytosol)
   Genes: 469607.5.peg.542

4. uracil phosphoribosyltransferase (UPPRT), EC 2.4.2.9
   5-Phospho-alpha-D-ribose 1-diphosphate + uracil -> Diphosphate + UMP  (cytosol)
   Genes: (469607.5.peg.1520 or 469607.5.peg.1753) and 469607.5.peg.1753